One subsystem of MegaModel for ASV00053 from 10 GCFs (ModelSEED/ProjectNotebooks), a genome-scale metabolic model of an organism or community that the file does not name: 4 reactions and 6 genes.
The model file names no subsystems; reactions are grouped by the subsystem or pathway that their identifiers have in BiGG, VMH, KEGG or MetaCyc, so a group may be only a fragment of its pathway.

1. Alanyl Aminopeptidase (Cys-Gly), EC 3.4.11.1, 3.4.11.2, 3.4.11.23, 3.4.13.-, 3.4.13.18
   L-cysteinylglycine + H2O -> L-cysteine + Glycine  (cytosol)
   Genes: WP_013903404.1 or SPAF_RS04395 or SPAF_RS08380
   Rhea 28786; KEGG R00899; MetaNetX MNXR95828

2. Cysteine Desulfhydrase, EC 4.4.1.1
   L-cysteine + H2O -> Hydrogen sulfide + Ammonium + Pyruvate  (cytosol)
   Genes: SPAF_RS06920 or WP_014713572.1
   MetaNetX MNXR82085

3. cysteine synthase, EC 2.5.1.47
   O-Acetyl-L-serine + Hydrogen sulfide -> Acetate + L-cysteine + H+  (cytosol)
   Genes: 1114965.3.229_5.peg
   MetaNetX MNXR30965

4. 3, 5-Bisphosphate Nucleotidase, EC 3.1.3.7, 3.1.3.97
   H2O + adenosine 3,5-bismonophosphate(4-) -> AMP + phosphate  (cytosol)
   Rhea 10043; KEGG R00188; MetaNetX MNXR96321

Genes: WP_013903404.1, SPAF_RS04395, SPAF_RS08380, SPAF_RS06920, WP_014713572.1, 1114965.3.229_5.peg

Subsystem: Cysteine Metabolism